One subsystem of KBase model GCF_000331735.1, a genome-scale metabolic model of Myxococcus stipitatus DSM 14675: 3 reactions and 1 gene.
The model file names no subsystems; reactions are grouped by the subsystem or pathway that their identifiers have in BiGG, VMH, KEGG or MetaCyc, so a group may be only a fragment of its pathway.

reaction | equation | compartment | EC | gene rule | PMID
Geranylgeranyl-diphosphate:geranylgeranyl-diphosphate geranylgeranyltransferase | 2 Geranylgeranyl diphosphate => PPi + H+ + Prephytoene diphosphate | cytosol | 2.5.1.32, 2.5.1.99 | MYSTI_RS04525 | -
prephytoene diphosphate:geranylgeranyl-diphosphate geranylgeranyltransferase | Prephytoene diphosphate => PPi + H+ + 15-cis-Phytoene | cytosol | 2.5.1.32 | MYSTI_RS04525 | -
prephytoene diphosphate:geranylgeranyl-diphosphate geranylgeranyltransferase | Prephytoene diphosphate => PPi + H+ + Phytoene | cytosol | 2.5.1.32 | MYSTI_RS04525 | -

Subsystem: Carotenoid biosynthesis